1584.0 (lanl/friendlyNets): Vitamin B6 metabolism
Organism: Lactobacillus delbrueckii
5 reactions and 3 genes.
The model file names no subsystems; reactions are grouped by the subsystem or pathway that their identifiers have in BiGG, VMH, KEGG or MetaCyc, so a group may be only a fragment of its pathway.

1. ATP:pyridoxal 5'-phosphotransferase (rxn00124_c0), EC 2.7.1.35
   Pyridoxal + ATP => Pyridoxal phosphate + ADP + H+  (cytosol)
   Genes: UNL38893.1

2. O-Phospho-4-hydroxy-L-threonine phospho-lyase (adding water) (rxn03446_c0), EC 4.2.3.1
   4-(Phosphonooxy)-threonine + H2O => 4-Hydroxy-L-threonine + Phosphate  (cytosol)
   Genes: UNL38910.1

3. ATP:pyridoxine 5'-phosphotransferase (rxn01396_c0), EC 2.7.1.-, 2.7.1.35
   Pyridoxol + ATP => Pyridoxine phosphate + ADP + H+  (cytosol)
   Genes: UNL38893.1

4. ATP:pyridoxal 5'-phosphotransferase (rxn01807_c0), EC 2.7.1.35
   PM + ATP => Pyridoxamine phosphate + ADP + H+  (cytosol)
   Genes: UNL38893.1

5. O-Phospho-4-hydroxy-L-threonine:2-oxoglutarate aminotransferase (rxn03445_c0), EC 2.6.1.52
   2-Oxoglutarate + 4-(Phosphonooxy)-threonine <=> 2-Oxo-3-hydroxy-4-phosphobutanoate + L-Glutamate  (cytosol)
   Genes: UNL37972.1

Genes: UNL38893.1, UNL38910.1, UNL37972.1